One subsystem of Model Exported from COBRA Toolbox (hongzhonglu/yeast_GEM_multi_omics_analysis), a genome-scale metabolic model of Saccharomyces cerevisiae S288C: 11 reactions and 19 genes.

1. 5-aminolevulinate synthase
   H+ + L-glycine + succinyl-CoA → 5-aminolevulinate + CO2 + CoA  (cytoplasm)
   Genes: HEM1 [YDR232W]

2. porphobilinogen synthase
   2 5-aminolevulinate → H+ + 2 H2O + porphobilinogen  (cytoplasm)
   Genes: HEM2 [YGL040C]

3. hydroxymethylbilane synthase
   H2O + 4 porphobilinogen → 4 ammonium + preuroporphyrinogen  (cytoplasm)
   Genes: HEM3 [YDL205C]

4. uroporphyrinogen-III synthase
   preuroporphyrinogen → H2O + uroporphyrinogen III  (cytoplasm)
   Genes: HEM4 [YOR278W]

5. uroporphyrinogen decarboxylase (uroporphyrinogen III)
   4 H+ + uroporphyrinogen III → 4 CO2 + coproporphyrinogen III  (cytoplasm)
   Genes: HEM12 [YDR047W]

6. coproporphyrinogen oxidase (O2 required)
   coproporphyrinogen III + 2 H+ + oxygen → 2 CO2 + 2 H2O + protoporphyrinogen  (cytoplasm)
   Genes: HEM13 [YDR044W]

7. protoporphyrinogen oxidase
   3 oxygen + 2 protoporphyrinogen → 6 H2O + 2 protoporphyrin  (cytoplasm)
   Genes: HEM14 [YER014W]

8. ferrochelatase
   iron(2+) + protoporphyrin → ferroheme b + 2 H+  (cytoplasm)
   Genes: HEM15 [YOR176W]

9. Heme O synthase
   farnesyl diphosphate + ferroheme b + H2O → diphosphate + heme o  (cytoplasm)
   Genes: COX10 [YPL172C]

10. heme O monooxygenase
   heme o + NADH + oxygen → H2O + heme a + NAD  (cytoplasm)
   Genes: COX15 [YER141W] or (ARH1 [YDR376W] and YAH1 [YPL252C])

11. Fe(II):NADP+ oxidoreductase
   NADPH + 2 iron(3+) ⇌ H+ + 2 iron(2+) + NADP(+)  (cytoplasm)
   Genes: FRE8 [YLR047C] or FRE2 [YKL220C] or FRE1 [YLR214W] or FRE4 [YNR060W] or FRE7 [YOL152W] or FRE3 [YOR381W] or FRE5 [YOR384W]
   Note: added after new annotation (PR #142)

Genes: HEM1, HEM13, HEM15, COX15, ARH1, YAH1, COX10, HEM3, HEM2, HEM14, HEM12, HEM4, FRE8, FRE2, FRE1, FRE4, FRE7, FRE3, FRE5

Subsystem: Porphyrin and chlorophyll metabolism